One subsystem of The Consensus Genome-Scale Metabolic Model of Yeast (hongzhonglu/digital_cell_course), a genome-scale metabolic model of Saccharomyces cerevisiae S288C: 117 reactions and 16 genes.

1. glycerol-3-phosphate dehydrogenase (NAD), EC 1.1.1.8
   dihydroxyacetone phosphate + H+ + NADH → glycerol 3-phosphate + NAD  (cytoplasm)
   Genes: GPD1 or GPD2
   Evidence: PMID 8196651

2. glycerol-3-phosphate dehydrogenase (NAD), EC 1.1.1.8
   dihydroxyacetone phosphate + H+ + NADH → glycerol 3-phosphate + NAD  (mitochondrion)
   Genes: GPD2

3. acyl dhap reductase (16:0), ER membrane, EC 1.1.1.101
   H+ + NADPH + acylglycerone phosphate (16:0) → NADP(+) + 1-acyl-sn-glycerol 3-phosphate (16:0)  (endoplasmic reticulum membrane)
   Genes: AYR1
   Evidence: PMID 22345606

4. acyl dhap reductase (16:1), ER membrane, EC 1.1.1.101
   H+ + NADPH + acylglycerone phosphate (16:1) → NADP(+) + 1-acyl-sn-glycerol 3-phosphate (16:1)  (endoplasmic reticulum membrane)
   Genes: AYR1
   Evidence: PMID 22345606

5. acyl dhap reductase (18:0), ER membrane, EC 1.1.1.101
   H+ + NADPH + acylglycerone phosphate (18:0) → NADP(+) + 1-acyl-sn-glycerol 3-phosphate (18:0)  (endoplasmic reticulum membrane)
   Genes: AYR1
   Evidence: PMID 22345606

6. acyl dhap reductase (18:1), ER membrane, EC 1.1.1.101
   H+ + NADPH + acylglycerone phosphate (18:1) → NADP(+) + 1-acyl-sn-glycerol 3-phosphate (18:1)  (endoplasmic reticulum membrane)
   Genes: AYR1
   Evidence: PMID 22345606

7. acyl dhap reductase (16:0), lipid particle, EC 1.1.1.101
   H+ + acylglycerone phosphate (16:0) + NADPH → 1-acyl-sn-glycerol 3-phosphate (16:0) + NADP(+)  (lipid particle)
   Genes: AYR1
   Evidence: PMID 22345606

8. acyl dhap reductase (16:1), lipid particle, EC 1.1.1.101
   H+ + acylglycerone phosphate (16:1) + NADPH → 1-acyl-sn-glycerol 3-phosphate (16:1) + NADP(+)  (lipid particle)
   Genes: AYR1
   Evidence: PMID 22345606

9. acyl dhap reductase (18:0), lipid particle, EC 1.1.1.101
   H+ + acylglycerone phosphate (18:0) + NADPH → 1-acyl-sn-glycerol 3-phosphate (18:0) + NADP(+)  (lipid particle)
   Genes: AYR1
   Evidence: PMID 22345606

10. acyl dhap reductase (18:1), lipid particle, EC 1.1.1.101
   H+ + acylglycerone phosphate (18:1) + NADPH → 1-acyl-sn-glycerol 3-phosphate (18:1) + NADP(+)  (lipid particle)
   Genes: AYR1
   Evidence: PMID 22345606

11. PS decarboxylase (1-16:0, 2-16:1), vacuolar membrane, EC 4.1.1.65
   phosphatidyl-L-serine (1-16:0, 2-16:1) → carbon dioxide + phosphatidylethanolamine (1-16:0, 2-16:1)  (vacuolar membrane)
   Genes: PSD2
   Evidence: PMID 22345606
   Note: model.S(1658,1172) curated (PR #222)

12. PS decarboxylase (1-16:1, 2-16:1), vacuolar membrane, EC 4.1.1.65
   phosphatidyl-L-serine (1-16:1, 2-16:1) → carbon dioxide + phosphatidylethanolamine (1-16:1, 2-16:1)  (vacuolar membrane)
   Genes: PSD2
   Evidence: PMID 22345606
   Note: model.S(1658,1173) curated (PR #222)

13. PS decarboxylase (1-18:0, 2-16:1), vacuolar membrane, EC 4.1.1.65
   phosphatidyl-L-serine (1-18:0, 2-16:1) → carbon dioxide + phosphatidylethanolamine (1-18:0, 2-16:1)  (vacuolar membrane)
   Genes: PSD2
   Evidence: PMID 22345606
   Note: model.S(1658,1174) curated (PR #222)

14. PS decarboxylase (1-16:0, 2-18:1), vacuolar membrane, EC 4.1.1.65
   phosphatidyl-L-serine (1-16:0, 2-18:1) → carbon dioxide + phosphatidylethanolamine (1-16:0, 2-18:1)  (vacuolar membrane)
   Genes: PSD2
   Evidence: PMID 22345606
   Note: model.S(1658,1176) curated (PR #222)

15. PS decarboxylase (1-16:1, 2-18:1), vacuolar membrane, EC 4.1.1.65
   phosphatidyl-L-serine (1-16:1, 2-18:1) → carbon dioxide + phosphatidylethanolamine (1-16:1, 2-18:1)  (vacuolar membrane)
   Genes: PSD2
   Evidence: PMID 22345606
   Note: model.S(1658,1177) curated (PR #222)

16. DAG kinase (1-16:0, 2-16:1), ER membrane, EC 2.7.1.174
   H+ + diglyceride (1-16:0, 2-16:1) + CTP → phosphatidate (1-16:0, 2-16:1) + CDP  (endoplasmic reticulum membrane)
   Genes: DGK1
   Evidence: PMID 22345606
   Note: model.S(1281,1204) curated (PR #222)

17. CDP-diacylglycerol synthase (1-16:0, 2-16:1), ER membrane, EC 2.7.7.41
   H+ + phosphatidate (1-16:0, 2-16:1) + CTP ⇌ diphosphate + CDP-diacylglycerol (1-16:0, 2-16:1)  (endoplasmic reticulum membrane)
   Genes: CDS1
   Evidence: PMID 22345606

18. PS synthase (1-16:0, 2-16:1), ER membrane, EC 2.7.8.8
   CDP-diacylglycerol (1-16:0, 2-16:1) + L-serine → 2 H+ + CMP + phosphatidyl-L-serine (1-16:0, 2-16:1)  (endoplasmic reticulum membrane)
   Genes: CHO1
   Evidence: PMID 22345606
   Note: model.S(1281,1138) curated (PR #222)

19. DAG kinase (1-16:1, 2-16:1), ER membrane, EC 2.7.1.174
   H+ + diglyceride (1-16:1, 2-16:1) + CTP → phosphatidate (1-16:1, 2-16:1) + CDP  (endoplasmic reticulum membrane)
   Genes: DGK1
   Evidence: PMID 22345606
   Note: model.S(1281,1205) curated (PR #222)

20. CDP-diacylglycerol synthase (1-16:1, 2-16:1), ER membrane, EC 2.7.7.41
   H+ + phosphatidate (1-16:1, 2-16:1) + CTP ⇌ diphosphate + CDP-diacylglycerol (1-16:1, 2-16:1)  (endoplasmic reticulum membrane)
   Genes: CDS1
   Evidence: PMID 22345606

21. PS synthase (1-16:1, 2-16:1), ER membrane, EC 2.7.8.8
   CDP-diacylglycerol (1-16:1, 2-16:1) + L-serine → 2 H+ + CMP + phosphatidyl-L-serine (1-16:1, 2-16:1)  (endoplasmic reticulum membrane)
   Genes: CHO1
   Evidence: PMID 22345606
   Note: model.S(1281,1139) curated (PR #222)

22. DAG kinase (1-18:0, 2-16:1), ER membrane, EC 2.7.1.174
   H+ + diglyceride (1-18:0, 2-16:1) + CTP → phosphatidate (1-18:0, 2-16:1) + CDP  (endoplasmic reticulum membrane)
   Genes: DGK1
   Evidence: PMID 22345606
   Note: model.S(1281,1206) curated (PR #222)

23. CDP-diacylglycerol synthase (1-18:0, 2-16:1), ER membrane, EC 2.7.7.41
   H+ + phosphatidate (1-18:0, 2-16:1) + CTP ⇌ diphosphate + CDP-diacylglycerol (1-18:0, 2-16:1)  (endoplasmic reticulum membrane)
   Genes: CDS1
   Evidence: PMID 22345606

24. PS synthase (1-18:0, 2-16:1), ER membrane, EC 2.7.8.8
   CDP-diacylglycerol (1-18:0, 2-16:1) + L-serine → 2 H+ + CMP + phosphatidyl-L-serine (1-18:0, 2-16:1)  (endoplasmic reticulum membrane)
   Genes: CHO1
   Evidence: PMID 22345606
   Note: model.S(1281,1140) curated (PR #222)

25. DAG kinase (1-18:1, 2-16:1), ER membrane, EC 2.7.1.174
   H+ + diglyceride (1-18:1, 2-16:1) + CTP → phosphatidate (1-18:1, 2-16:1) + CDP  (endoplasmic reticulum membrane)
   Genes: DGK1
   Evidence: PMID 22345606
   Note: model.S(1281,1207) curated (PR #222)

26. DAG kinase (1-16:0, 2-18:1), ER membrane, EC 2.7.1.174
   H+ + diglyceride (1-16:0, 2-18:1) + CTP → phosphatidate (1-16:0, 2-18:1) + CDP  (endoplasmic reticulum membrane)
   Genes: DGK1
   Evidence: PMID 22345606
   Note: model.S(1281,1208) curated (PR #222)

27. CDP-diacylglycerol synthase (1-16:0, 2-18:1), ER membrane, EC 2.7.7.41
   H+ + phosphatidate (1-16:0, 2-18:1) + CTP ⇌ diphosphate + CDP-diacylglycerol (1-16:0, 2-18:1)  (endoplasmic reticulum membrane)
   Genes: CDS1
   Evidence: PMID 22345606

28. PS synthase (1-16:0, 2-18:1), ER membrane, EC 2.7.8.8
   CDP-diacylglycerol (1-16:0, 2-18:1) + L-serine → 2 H+ + CMP + phosphatidyl-L-serine (1-16:0, 2-18:1)  (endoplasmic reticulum membrane)
   Genes: CHO1
   Evidence: PMID 22345606
   Note: model.S(1281,1142) curated (PR #222)

29. DAG kinase (1-16:1, 2-18:1), ER membrane, EC 2.7.1.174
   H+ + diglyceride (1-16:1, 2-18:1) + CTP → phosphatidate (1-16:1, 2-18:1) + CDP  (endoplasmic reticulum membrane)
   Genes: DGK1
   Evidence: PMID 22345606
   Note: model.S(1281,1209) curated (PR #222)

30. CDP-diacylglycerol synthase (1-16:1, 2-18:1), ER membrane, EC 2.7.7.41
   H+ + phosphatidate (1-16:1, 2-18:1) + CTP ⇌ diphosphate + CDP-diacylglycerol (1-16:1, 2-18:1)  (endoplasmic reticulum membrane)
   Genes: CDS1
   Evidence: PMID 22345606

31. PS synthase (1-16:1, 2-18:1), ER membrane, EC 2.7.8.8
   CDP-diacylglycerol (1-16:1, 2-18:1) + L-serine → 2 H+ + CMP + phosphatidyl-L-serine (1-16:1, 2-18:1)  (endoplasmic reticulum membrane)
   Genes: CHO1
   Evidence: PMID 22345606
   Note: model.S(1281,1143) curated (PR #222)

32. DAG kinase (1-18:0, 2-18:1), ER membrane, EC 2.7.1.174
   H+ + diglyceride (1-18:0, 2-18:1) + CTP → phosphatidate (1-18:0, 2-18:1) + CDP  (endoplasmic reticulum membrane)
   Genes: DGK1
   Evidence: PMID 22345606
   Note: model.S(1281,1210) curated (PR #222)

33. DAG kinase (1-18:1, 2-18:1), ER membrane, EC 2.7.1.174
   H+ + diglyceride (1-18:1, 2-18:1) + CTP → phosphatidate (1-18:1, 2-18:1) + CDP  (endoplasmic reticulum membrane)
   Genes: DGK1
   Evidence: PMID 22345606
   Note: model.S(1281,1211) curated (PR #222)

34. ethanolaminephosphotransferase (1-16:0, 2-16:1), ER membrane, EC 2.7.8.1, 2.7.8.2
   diglyceride (1-16:0, 2-16:1) + CDP-ethanolamine → H+ + CMP + phosphatidylethanolamine (1-16:0, 2-16:1)  (endoplasmic reticulum membrane)
   Genes: EPT1
   Evidence: PMID 22345606

35. PE methyltransferase (1-16:0, 2-16:1), ER membrane, EC 2.1.1.17, 2.1.1.71
   phosphatidylethanolamine (1-16:0, 2-16:1) + S-adenosyl-L-methionine → H+ + S-adenosyl-L-homocysteine + phosphatidyl-N-methylethanolamine (1-16:0, 2-16:1)  (endoplasmic reticulum membrane)
   Genes: CHO2 or OPI3
   Evidence: PMID 22345606

36. phosphatidyl-N-methylethanolamine methyltransferase (1-16:0, 2-16:1), ER membrane, EC 2.1.1.17, 2.1.1.71
   S-adenosyl-L-methionine + phosphatidyl-N-methylethanolamine (1-16:0, 2-16:1) → H+ + S-adenosyl-L-homocysteine + phosphatidyl-N,N-dimethylethanolamine (1-16:0, 2-16:1)  (endoplasmic reticulum membrane)
   Genes: OPI3
   Evidence: PMID 22345606

37. phosphatidyl-N,N-dimethylethanolamine methyltransferase (1-16:0, 2-16:1), ER membrane, EC 2.1.1.17, 2.1.1.71
   S-adenosyl-L-methionine + phosphatidyl-N,N-dimethylethanolamine (1-16:0, 2-16:1) → H+ + S-adenosyl-L-homocysteine + phosphatidylcholine (1-16:0, 2-16:1)  (endoplasmic reticulum membrane)
   Genes: OPI3
   Evidence: PMID 22345606

38. ethanolaminephosphotransferase (1-16:1, 2-16:1), ER membrane, EC 2.7.8.1, 2.7.8.2
   diglyceride (1-16:1, 2-16:1) + CDP-ethanolamine → H+ + CMP + phosphatidylethanolamine (1-16:1, 2-16:1)  (endoplasmic reticulum membrane)
   Genes: EPT1
   Evidence: PMID 22345606

39. PE methyltransferase (1-16:1, 2-16:1), ER membrane, EC 2.1.1.17, 2.1.1.71
   S-adenosyl-L-methionine + phosphatidylethanolamine (1-16:1, 2-16:1) → H+ + S-adenosyl-L-homocysteine + phosphatidyl-N-methylethanolamine (1-16:1, 2-16:1)  (endoplasmic reticulum membrane)
   Genes: CHO2 or OPI3
   Evidence: PMID 22345606

40. ethanolaminephosphotransferase (1-18:0, 2-16:1), ER membrane, EC 2.7.8.1, 2.7.8.2
   diglyceride (1-18:0, 2-16:1) + CDP-ethanolamine → H+ + CMP + phosphatidylethanolamine (1-18:0, 2-16:1)  (endoplasmic reticulum membrane)
   Genes: EPT1
   Evidence: PMID 22345606

41. PE methyltransferase (1-18:0, 2-16:1), ER membrane, EC 2.1.1.17, 2.1.1.71
   S-adenosyl-L-methionine + phosphatidylethanolamine (1-18:0, 2-16:1) → H+ + S-adenosyl-L-homocysteine + phosphatidyl-N-methylethanolamine (1-18:0, 2-16:1)  (endoplasmic reticulum membrane)
   Genes: CHO2 or OPI3
   Evidence: PMID 22345606

42. phosphatidyl-N-methylethanolamine methyltransferase (1-18:0, 2-16:1), ER membrane, EC 2.1.1.17, 2.1.1.71
   S-adenosyl-L-methionine + phosphatidyl-N-methylethanolamine (1-18:0, 2-16:1) → H+ + S-adenosyl-L-homocysteine + phosphatidyl-N,N-dimethylethanolamine (1-18:0, 2-16:1)  (endoplasmic reticulum membrane)
   Genes: OPI3
   Evidence: PMID 22345606

43. phosphatidyl-N,N-dimethylethanolamine methyltransferase (1-18:0, 2-16:1), ER membrane, EC 2.1.1.17, 2.1.1.71
   S-adenosyl-L-methionine + phosphatidyl-N,N-dimethylethanolamine (1-18:0, 2-16:1) → H+ + S-adenosyl-L-homocysteine + phosphatidylcholine (1-18:0, 2-16:1)  (endoplasmic reticulum membrane)
   Genes: OPI3
   Evidence: PMID 22345606

44. ethanolaminephosphotransferase (1-18:1, 2-16:1), ER membrane, EC 2.7.8.1, 2.7.8.2
   diglyceride (1-18:1, 2-16:1) + CDP-ethanolamine → H+ + CMP + phosphatidylethanolamine (1-18:1, 2-16:1)  (endoplasmic reticulum membrane)
   Genes: EPT1
   Evidence: PMID 22345606

45. PE methyltransferase (1-18:1, 2-16:1), ER membrane, EC 2.1.1.17, 2.1.1.71
   S-adenosyl-L-methionine + phosphatidylethanolamine (1-18:1, 2-16:1) → H+ + S-adenosyl-L-homocysteine + phosphatidyl-N-methylethanolamine (1-18:1, 2-16:1)  (endoplasmic reticulum membrane)
   Genes: CHO2 or OPI3
   Evidence: PMID 22345606

46. phosphatidyl-N-methylethanolamine methyltransferase (1-18:1, 2-16:1), ER membrane, EC 2.1.1.17, 2.1.1.71
   S-adenosyl-L-methionine + phosphatidyl-N-methylethanolamine (1-18:1, 2-16:1) → H+ + S-adenosyl-L-homocysteine + phosphatidyl-N,N-dimethylethanolamine (1-18:1, 2-16:1)  (endoplasmic reticulum membrane)
   Genes: OPI3
   Evidence: PMID 22345606

47. phosphatidyl-N,N-dimethylethanolamine methyltransferase (1-18:1, 2-16:1), ER membrane, EC 2.1.1.17, 2.1.1.71
   S-adenosyl-L-methionine + phosphatidyl-N,N-dimethylethanolamine (1-18:1, 2-16:1) → H+ + S-adenosyl-L-homocysteine + phosphatidylcholine (1-18:1, 2-16:1)  (endoplasmic reticulum membrane)
   Genes: OPI3
   Evidence: PMID 22345606

48. ethanolaminephosphotransferase (1-16:0, 2-18:1), ER membrane, EC 2.7.8.1, 2.7.8.2
   diglyceride (1-16:0, 2-18:1) + CDP-ethanolamine → H+ + CMP + phosphatidylethanolamine (1-16:0, 2-18:1)  (endoplasmic reticulum membrane)
   Genes: EPT1
   Evidence: PMID 22345606

49. PE methyltransferase (1-16:0, 2-18:1), ER membrane, EC 2.1.1.17, 2.1.1.71
   S-adenosyl-L-methionine + phosphatidylethanolamine (1-16:0, 2-18:1) → H+ + S-adenosyl-L-homocysteine + phosphatidyl-N-methylethanolamine (1-16:0, 2-18:1)  (endoplasmic reticulum membrane)
   Genes: CHO2 or OPI3
   Evidence: PMID 22345606

50. phosphatidyl-N-methylethanolamine methyltransferase (1-16:0, 2-18:1), ER membrane, EC 2.1.1.17, 2.1.1.71
   S-adenosyl-L-methionine + phosphatidyl-N-methylethanolamine (1-16:0, 2-18:1) → H+ + S-adenosyl-L-homocysteine + phosphatidyl-N,N-dimethylethanolamine (1-16:0, 2-18:1)  (endoplasmic reticulum membrane)
   Genes: OPI3
   Evidence: PMID 22345606

51. phosphatidyl-N,N-dimethylethanolamine methyltransferase (1-16:0, 2-18:1), ER membrane, EC 2.1.1.17, 2.1.1.71
   S-adenosyl-L-methionine + phosphatidyl-N,N-dimethylethanolamine (1-16:0, 2-18:1) → H+ + S-adenosyl-L-homocysteine + phosphatidylcholine (1-16:0, 2-18:1)  (endoplasmic reticulum membrane)
   Genes: OPI3
   Evidence: PMID 22345606

52. ethanolaminephosphotransferase (1-16:1, 2-18:1), ER membrane, EC 2.7.8.1, 2.7.8.2
   diglyceride (1-16:1, 2-18:1) + CDP-ethanolamine → H+ + CMP + phosphatidylethanolamine (1-16:1, 2-18:1)  (endoplasmic reticulum membrane)
   Genes: EPT1
   Evidence: PMID 22345606

53. PE methyltransferase (1-16:1, 2-18:1), ER membrane, EC 2.1.1.17, 2.1.1.71
   S-adenosyl-L-methionine + phosphatidylethanolamine (1-16:1, 2-18:1) → H+ + S-adenosyl-L-homocysteine + phosphatidyl-N-methylethanolamine (1-16:1, 2-18:1)  (endoplasmic reticulum membrane)
   Genes: CHO2 or OPI3
   Evidence: PMID 22345606

54. phosphatidyl-N-methylethanolamine methyltransferase (1-16:1, 2-18:1), ER membrane, EC 2.1.1.17, 2.1.1.71
   S-adenosyl-L-methionine + phosphatidyl-N-methylethanolamine (1-16:1, 2-18:1) → H+ + S-adenosyl-L-homocysteine + phosphatidyl-N,N-dimethylethanolamine (1-16:1, 2-18:1)  (endoplasmic reticulum membrane)
   Genes: OPI3
   Evidence: PMID 22345606

55. phosphatidyl-N,N-dimethylethanolamine methyltransferase (1-16:1, 2-18:1), ER membrane, EC 2.1.1.17, 2.1.1.71
   S-adenosyl-L-methionine + phosphatidyl-N,N-dimethylethanolamine (1-16:1, 2-18:1) → H+ + S-adenosyl-L-homocysteine + phosphatidylcholine (1-16:1, 2-18:1)  (endoplasmic reticulum membrane)
   Genes: OPI3
   Evidence: PMID 22345606

56. ethanolaminephosphotransferase (1-18:0, 2-18:1), ER membrane, EC 2.7.8.1, 2.7.8.2
   diglyceride (1-18:0, 2-18:1) + CDP-ethanolamine → H+ + CMP + phosphatidylethanolamine (1-18:0, 2-18:1)  (endoplasmic reticulum membrane)
   Genes: EPT1
   Evidence: PMID 22345606

57. PE methyltransferase (1-18:0, 2-18:1), ER membrane, EC 2.1.1.17, 2.1.1.71
   S-adenosyl-L-methionine + phosphatidylethanolamine (1-18:0, 2-18:1) → H+ + S-adenosyl-L-homocysteine + phosphatidyl-N-methylethanolamine (1-18:0, 2-18:1)  (endoplasmic reticulum membrane)
   Genes: CHO2 or OPI3
   Evidence: PMID 22345606

58. phosphatidyl-N-methylethanolamine methyltransferase (1-18:0, 2-18:1), ER membrane, EC 2.1.1.17, 2.1.1.71
   S-adenosyl-L-methionine + phosphatidyl-N-methylethanolamine (1-18:0, 2-18:1) → H+ + S-adenosyl-L-homocysteine + phosphatidyl-N,N-dimethylethanolamine (1-18:0, 2-18:1)  (endoplasmic reticulum membrane)
   Genes: OPI3
   Evidence: PMID 22345606

59. phosphatidyl-N,N-dimethylethanolamine methyltransferase (1-18:0, 2-18:1), ER membrane, EC 2.1.1.17, 2.1.1.71
   S-adenosyl-L-methionine + phosphatidyl-N,N-dimethylethanolamine (1-18:0, 2-18:1) → H+ + S-adenosyl-L-homocysteine + phosphatidylcholine (1-18:0, 2-18:1)  (endoplasmic reticulum membrane)
   Genes: OPI3
   Evidence: PMID 22345606

60. ethanolaminephosphotransferase (1-18:1, 2-18:1), ER membrane, EC 2.7.8.1, 2.7.8.2
   diglyceride (1-18:1, 2-18:1) + CDP-ethanolamine → H+ + CMP + phosphatidylethanolamine (1-18:1, 2-18:1)  (endoplasmic reticulum membrane)
   Genes: EPT1
   Evidence: PMID 22345606

61. PE methyltransferase (1-18:1, 2-18:1), ER membrane, EC 2.1.1.17, 2.1.1.71
   S-adenosyl-L-methionine + phosphatidylethanolamine (1-18:1, 2-18:1) → H+ + S-adenosyl-L-homocysteine + phosphatidyl-N-methylethanolamine (1-18:1, 2-18:1)  (endoplasmic reticulum membrane)
   Genes: CHO2 or OPI3
   Evidence: PMID 22345606

62. cholinephosphotransferase (1-16:0, 2-16:1), ER membrane, EC 2.7.8.1, 2.7.8.2
   diglyceride (1-16:0, 2-16:1) + CDP-choline → H+ + CMP + phosphatidylcholine (1-16:0, 2-16:1)  (endoplasmic reticulum membrane)
   Genes: EPT1 or CPT1
   Evidence: PMID 22345606

63. cholinephosphotransferase (1-16:1, 2-16:1), ER membrane, EC 2.7.8.1, 2.7.8.2
   diglyceride (1-16:1, 2-16:1) + CDP-choline → H+ + CMP + phosphatidylcholine (1-16:1, 2-16:1)  (endoplasmic reticulum membrane)
   Genes: EPT1 or CPT1
   Evidence: PMID 22345606

64. cholinephosphotransferase (1-18:0, 2-16:1), ER membrane, EC 2.7.8.1, 2.7.8.2
   diglyceride (1-18:0, 2-16:1) + CDP-choline → H+ + CMP + phosphatidylcholine (1-18:0, 2-16:1)  (endoplasmic reticulum membrane)
   Genes: EPT1 or CPT1
   Evidence: PMID 22345606

65. cholinephosphotransferase (1-18:1, 2-16:1), ER membrane, EC 2.7.8.1, 2.7.8.2
   diglyceride (1-18:1, 2-16:1) + CDP-choline → H+ + CMP + phosphatidylcholine (1-18:1, 2-16:1)  (endoplasmic reticulum membrane)
   Genes: EPT1 or CPT1
   Evidence: PMID 22345606

66. cholinephosphotransferase (1-16:0, 2-18:1), ER membrane, EC 2.7.8.1, 2.7.8.2
   diglyceride (1-16:0, 2-18:1) + CDP-choline → H+ + CMP + phosphatidylcholine (1-16:0, 2-18:1)  (endoplasmic reticulum membrane)
   Genes: EPT1 or CPT1
   Evidence: PMID 22345606

67. cholinephosphotransferase (1-16:1, 2-18:1), ER membrane, EC 2.7.8.1, 2.7.8.2
   diglyceride (1-16:1, 2-18:1) + CDP-choline → H+ + CMP + phosphatidylcholine (1-16:1, 2-18:1)  (endoplasmic reticulum membrane)
   Genes: EPT1 or CPT1
   Evidence: PMID 22345606

68. cholinephosphotransferase (1-18:0, 2-18:1), ER membrane, EC 2.7.8.1, 2.7.8.2
   diglyceride (1-18:0, 2-18:1) + CDP-choline → H+ + CMP + phosphatidylcholine (1-18:0, 2-18:1)  (endoplasmic reticulum membrane)
   Genes: EPT1 or CPT1
   Evidence: PMID 22345606

69. cholinephosphotransferase (1-18:1, 2-18:1), ER membrane, EC 2.7.8.1, 2.7.8.2
   diglyceride (1-18:1, 2-18:1) + CDP-choline → H+ + CMP + phosphatidylcholine (1-18:1, 2-18:1)  (endoplasmic reticulum membrane)
   Genes: EPT1 or CPT1
   Evidence: PMID 22345606

70. CL (1-16:0, 2-16:1, 3-16:0, 4-18:1) phospholipase (1-position), mitochondrial membrane, EC 3.5.1.-
   H2O + cardiolipin (1-16:0, 2-16:1, 3-16:0, 4-18:1) → H+ + palmitate + monolysocardiolipin (2-16:1, 3-16:0, 4-18:1)  (mitochondrial membrane)
   Genes: CLD1
   Evidence: PMID 22345606

71. MLCL (2-16:1, 3-16:0, 4-18:1):PC (1-18:0, 2-16:1) acyltransferase, mitochondrial membrane, EC 2.3.1.23
   monolysocardiolipin (2-16:1, 3-16:0, 4-18:1) + phosphatidylcholine (1-18:0, 2-16:1) ⇌ cardiolipin (1-16:1, 2-16:1, 3-16:0, 4-18:1) + 1-acylglycerophosphocholine (18:0)  (mitochondrial membrane)
   Genes: TAZ1
   Evidence: PMID 22345606

72. CL (1-16:1, 2-16:1, 3-16:0, 4-18:1) phospholipase (3-position), mitochondrial membrane, EC 3.5.1.-
   H2O + cardiolipin (1-16:1, 2-16:1, 3-16:0, 4-18:1) → H+ + palmitate + monolysocardiolipin (1-16:1, 2-16:1, 4-18:1)  (mitochondrial membrane)
   Genes: CLD1
   Evidence: PMID 22345606

73. MLCL (1-16:1, 2-16:1, 4-18:1):PC (1-18:0, 2-16:1) acyltransferase, mitochondrial membrane, EC 2.3.1.23
   monolysocardiolipin (1-16:1, 2-16:1, 4-18:1) + phosphatidylcholine (1-18:0, 2-16:1) ⇌ cardiolipin (1-16:1, 2-16:1, 3-16:1, 4-18:1) + 1-acylglycerophosphocholine (18:0)  (mitochondrial membrane)
   Genes: TAZ1
   Evidence: PMID 22345606

74. MLCL (1-18:0, 2-16:1, 4-16:1):PC (1-18:0, 2-16:1) acyltransferase, mitochondrial membrane, EC 2.3.1.23
   monolysocardiolipin (1-18:0, 2-16:1, 4-16:1) + phosphatidylcholine (1-18:0, 2-16:1) ⇌ cardiolipin (1-18:0, 2-16:1, 3-16:1, 4-16:1) + 1-acylglycerophosphocholine (18:0)  (mitochondrial membrane)
   Genes: TAZ1
   Evidence: PMID 22345606

75. lysoPC acyltransferase (1-18:0, 2-16:1), mitochondrial membrane
   1-acylglycerophosphocholine (18:0) + palmitoleoyl-CoA(4-) → phosphatidylcholine (1-18:0, 2-16:1) + coenzyme A  (mitochondrial membrane)

76. lysoPC acyltransferase (1-18:0, 2-18:1), mitochondrial membrane
   1-acylglycerophosphocholine (18:0) + oleoyl-CoA → phosphatidylcholine (1-18:0, 2-18:1) + coenzyme A  (mitochondrial membrane)

77. CL (1-16:0, 2-18:1, 3-16:0, 4-16:1) phospholipase (1-position), mitochondrial membrane, EC 3.5.1.-
   H2O + cardiolipin (1-16:0, 2-18:1, 3-16:0, 4-16:1) → H+ + palmitate + monolysocardiolipin (2-18:1, 3-16:0, 4-16:1)  (mitochondrial membrane)
   Genes: CLD1
   Evidence: PMID 22345606

78. MLCL (2-18:1, 3-16:0, 4-16:1):PC (1-18:1, 2-16:1) acyltransferase, mitochondrial membrane, EC 2.3.1.23
   monolysocardiolipin (2-18:1, 3-16:0, 4-16:1) + phosphatidylcholine (1-18:1, 2-16:1) ⇌ cardiolipin (1-16:1, 2-18:1, 3-16:0, 4-16:1) + 1-acylglycerophosphocholine (18:1)  (mitochondrial membrane)
   Genes: TAZ1
   Evidence: PMID 22345606

79. CL (1-16:1, 2-18:1, 3-16:0, 4-16:1) phospholipase (3-position), mitochondrial membrane, EC 3.5.1.-
   H2O + cardiolipin (1-16:1, 2-18:1, 3-16:0, 4-16:1) → H+ + palmitate + monolysocardiolipin (1-16:1, 2-18:1, 4-16:1)  (mitochondrial membrane)
   Genes: CLD1
   Evidence: PMID 22345606

80. MLCL (1-16:0, 2-16:1, 4-16:1):PC (1-18:1, 2-16:1) acyltransferase, mitochondrial membrane, EC 2.3.1.23
   monolysocardiolipin (1-16:0, 2-16:1, 4-16:1) + phosphatidylcholine (1-18:1, 2-16:1) ⇌ cardiolipin (1-16:0, 2-16:1, 3-16:1, 4-16:1) + 1-acylglycerophosphocholine (18:1)  (mitochondrial membrane)
   Genes: TAZ1
   Evidence: PMID 22345606

81. CL (1-16:0, 2-16:1, 3-16:1, 4-16:1) phospholipase (1-position), mitochondrial membrane, EC 3.5.1.-
   H2O + cardiolipin (1-16:0, 2-16:1, 3-16:1, 4-16:1) → H+ + palmitate + monolysocardiolipin (2-16:1, 3-16:1, 4-16:1)  (mitochondrial membrane)
   Genes: CLD1
   Evidence: PMID 22345606

82. lysoPC acyltransferase (1-18:1, 2-16:1), mitochondrial membrane
   1-acylglycerophosphocholine (18:1) + palmitoleoyl-CoA(4-) → phosphatidylcholine (1-18:1, 2-16:1) + coenzyme A  (mitochondrial membrane)

83. lysoPC acyltransferase (1-18:1, 2-18:1), mitochondrial membrane
   1-acylglycerophosphocholine (18:1) + oleoyl-CoA → phosphatidylcholine (1-18:1, 2-18:1) + coenzyme A  (mitochondrial membrane)

84. CL (1-16:0, 2-18:1, 3-18:0, 4-16:1) phospholipase (3-position), mitochondrial membrane, EC 3.5.1.-
   H2O + cardiolipin (1-16:0, 2-18:1, 3-18:0, 4-16:1) → H+ + stearate + monolysocardiolipin (1-16:0, 2-18:1, 4-16:1)  (mitochondrial membrane)
   Genes: CLD1
   Evidence: PMID 22345606

85. PE phospholipase B (1-18:0, 2-18:1), cell envelope, EC 3.1.1.5
   H2O + phosphatidylethanolamine (1-18:0, 2-18:1) → H+ + oleate + 1-acylglycerophosphoethanolamine (18:0)  (cell envelope)
   Genes: PLB2 or PLB1
   Evidence: PMID 22345606

86. PE phospholipase B (1-18:1, 2-18:1), cell envelope, EC 3.1.1.5
   H2O + phosphatidylethanolamine (1-18:1, 2-18:1) → H+ + oleate + 1-acylglycerophosphoethanolamine (18:1)  (cell envelope)
   Genes: PLB2 or PLB1
   Evidence: PMID 22345606

87. PS phospholipase B (1-16:0, 2-16:1), cell envelope, EC 3.1.1.5
   H2O + phosphatidyl-L-serine (1-16:0, 2-16:1) → H+ + palmitoleate + 1-acylglycerophosphoserine (16:0)  (cell envelope)
   Genes: PLB2 or PLB3
   Evidence: PMID 22345606

88. LPS phospholipase B (16:0), cell envelope, EC 3.1.1.5
   H2O + 1-acylglycerophosphoserine (16:0) → H+ + palmitate + sn-glycero-3-phosphoserine  (cell envelope)
   Genes: PLB2 or PLB3
   Evidence: PMID 22345606

89. PS phospholipase B (1-16:1, 2-16:1), cell envelope, EC 3.1.1.5
   H2O + phosphatidyl-L-serine (1-16:1, 2-16:1) → H+ + palmitoleate + 1-acylglycerophosphoserine (16:1)  (cell envelope)
   Genes: PLB2 or PLB3
   Evidence: PMID 22345606

90. LPS phospholipase B (16:1), cell envelope, EC 3.1.1.5
   H2O + 1-acylglycerophosphoserine (16:1) → H+ + palmitoleate + sn-glycero-3-phosphoserine  (cell envelope)
   Genes: PLB2 or PLB3
   Evidence: PMID 22345606

91. PS phospholipase B (1-18:0, 2-16:1), cell envelope, EC 3.1.1.5
   H2O + phosphatidyl-L-serine (1-18:0, 2-16:1) → H+ + palmitoleate + 1-acylglycerophosphoserine (18:0)  (cell envelope)
   Genes: PLB2 or PLB3
   Evidence: PMID 22345606

92. LPS phospholipase B (18:0), cell envelope, EC 3.1.1.5
   H2O + 1-acylglycerophosphoserine (18:0) → H+ + stearate + sn-glycero-3-phosphoserine  (cell envelope)
   Genes: PLB2 or PLB3
   Evidence: PMID 22345606

93. PS phospholipase B (1-18:1, 2-16:1), cell envelope, EC 3.1.1.5
   H2O + phosphatidyl-L-serine (1-18:1, 2-16:1) → H+ + palmitoleate + 1-acylglycerophosphoserine (18:1)  (cell envelope)
   Genes: PLB2 or PLB3
   Evidence: PMID 22345606

94. LPS phospholipase B (18:1), cell envelope, EC 3.1.1.5
   H2O + 1-acylglycerophosphoserine (18:1) → H+ + oleate + sn-glycero-3-phosphoserine  (cell envelope)
   Genes: PLB2 or PLB3
   Evidence: PMID 22345606

95. PS phospholipase B (1-16:0, 2-18:1), cell envelope, EC 3.1.1.5
   H2O + phosphatidyl-L-serine (1-16:0, 2-18:1) → H+ + oleate + 1-acylglycerophosphoserine (16:0)  (cell envelope)
   Genes: PLB2 or PLB3
   Evidence: PMID 22345606

96. PS phospholipase B (1-16:1, 2-18:1), cell envelope, EC 3.1.1.5
   H2O + phosphatidyl-L-serine (1-16:1, 2-18:1) → H+ + oleate + 1-acylglycerophosphoserine (16:1)  (cell envelope)
   Genes: PLB2 or PLB3
   Evidence: PMID 22345606

97. PS phospholipase B (1-18:0, 2-18:1), cell envelope, EC 3.1.1.5
   H2O + phosphatidyl-L-serine (1-18:0, 2-18:1) → H+ + oleate + 1-acylglycerophosphoserine (18:0)  (cell envelope)
   Genes: PLB2 or PLB3
   Evidence: PMID 22345606

98. PS phospholipase B (1-18:1, 2-18:1), cell envelope, EC 3.1.1.5
   H2O + phosphatidyl-L-serine (1-18:1, 2-18:1) → H+ + oleate + 1-acylglycerophosphoserine (18:1)  (cell envelope)
   Genes: PLB2 or PLB3
   Evidence: PMID 22345606

99. PI phospholipase B (1-16:0, 2-16:1), cell envelope, EC 3.1.1.5
   1-phosphatidyl-1D-myo-inositol (1-16:0, 2-16:1) + H2O → H+ + palmitoleate + 1-acylglycerophosphoinositol (16:0)  (cell envelope)
   Genes: PLB3
   Evidence: PMID 22345606

100. LPI phospholipase B (16:0), cell envelope, EC 3.1.1.5
   H2O + 1-acylglycerophosphoinositol (16:0) → 2 H+ + palmitate + 1-(sn-glycero-3-phospho)-1D-myo-inositol  (cell envelope)
   Genes: PLB3
   Evidence: PMID 22345606
   Note: model.S(600,1752) curated (PR #222)

101. PI phospholipase B (1-16:1, 2-16:1), cell envelope, EC 3.1.1.5
   1-phosphatidyl-1D-myo-inositol (1-16:1, 2-16:1) + H2O → H+ + palmitoleate + 1-acylglycerophosphoinositol (16:1)  (cell envelope)
   Genes: PLB3
   Evidence: PMID 22345606

102. LPI phospholipase B (16:1), cell envelope, EC 3.1.1.5
   H2O + 1-acylglycerophosphoinositol (16:1) → 2 H+ + palmitoleate + 1-(sn-glycero-3-phospho)-1D-myo-inositol  (cell envelope)
   Genes: PLB3
   Evidence: PMID 22345606
   Note: model.S(600,1753) curated (PR #222)

103. PI phospholipase B (1-18:0, 2-16:1), cell envelope, EC 3.1.1.5
   1-phosphatidyl-1D-myo-inositol (1-18:0, 2-16:1) + H2O → H+ + palmitoleate + 1-acylglycerophosphoinositol (18:0)  (cell envelope)
   Genes: PLB3
   Evidence: PMID 22345606

104. LPI phospholipase B (18:0), cell envelope, EC 3.1.1.5
   H2O + 1-acylglycerophosphoinositol (18:0) → 2 H+ + stearate + 1-(sn-glycero-3-phospho)-1D-myo-inositol  (cell envelope)
   Genes: PLB3
   Evidence: PMID 22345606
   Note: model.S(600,1754) curated (PR #222)

105. PI phospholipase B (1-18:1, 2-16:1), cell envelope, EC 3.1.1.5
   1-phosphatidyl-1D-myo-inositol (1-18:1, 2-16:1) + H2O → H+ + palmitoleate + 1-acylglycerophosphoinositol (18:1)  (cell envelope)
   Genes: PLB3
   Evidence: PMID 22345606

106. LPI phospholipase B (18:1), cell envelope, EC 3.1.1.5
   H2O + 1-acylglycerophosphoinositol (18:1) → 2 H+ + oleate + 1-(sn-glycero-3-phospho)-1D-myo-inositol  (cell envelope)
   Genes: PLB3
   Evidence: PMID 22345606
   Note: model.S(600,1755) curated (PR #222)

107. PI phospholipase B (1-16:0, 2-18:1), cell envelope, EC 3.1.1.5
   1-phosphatidyl-1D-myo-inositol (1-16:0, 2-18:1) + H2O → H+ + oleate + 1-acylglycerophosphoinositol (16:0)  (cell envelope)
   Genes: PLB3
   Evidence: PMID 22345606

108. PI phospholipase B (1-16:1, 2-18:1), cell envelope, EC 3.1.1.5
   1-phosphatidyl-1D-myo-inositol (1-16:1, 2-18:1) + H2O → H+ + oleate + 1-acylglycerophosphoinositol (16:1)  (cell envelope)
   Genes: PLB3
   Evidence: PMID 22345606

109. PI phospholipase B (1-18:0, 2-18:1), cell envelope, EC 3.1.1.5
   1-phosphatidyl-1D-myo-inositol (1-18:0, 2-18:1) + H2O → H+ + oleate + 1-acylglycerophosphoinositol (18:0)  (cell envelope)
   Genes: PLB3
   Evidence: PMID 22345606

110. PI phospholipase B (1-18:1, 2-18:1), cell envelope, EC 3.1.1.5
   1-phosphatidyl-1D-myo-inositol (1-18:1, 2-18:1) + H2O → H+ + oleate + 1-acylglycerophosphoinositol (18:1)  (cell envelope)
   Genes: PLB3
   Evidence: PMID 22345606

111. CL (1-18:0, 2-16:1, 3-18:1, 4-16:1) phospholipase (1-position), mitochondrial membrane, EC 3.5.1.-
   H2O + cardiolipin (1-18:0, 2-16:1, 3-18:1, 4-16:1) → H+ + monolysocardiolipin (2-16:1, 3-18:1, 4-16:1) + stearate  (mitochondrial membrane)
   Genes: CLD1
   Evidence: PMID 22345606

112. MLCL (1-18:0, 2-16:1, 4-16:1):PC (1-16:0, 2-18:1) acyltransferase, mitochondrial membrane, EC 2.3.1.23
   monolysocardiolipin (1-18:0, 2-16:1, 4-16:1) + phosphatidylcholine (1-16:0, 2-18:1) ⇌ cardiolipin (1-18:0, 2-16:1, 3-18:1, 4-16:1) + 1-acylglycerophosphocholine (16:0)  (mitochondrial membrane)
   Genes: TAZ1
   Evidence: PMID 22345606

113. MLCL (1-18:0, 2-16:1, 4-16:1):PC (1-16:1, 2-18:1) acyltransferase, mitochondrial membrane, EC 2.3.1.23
   monolysocardiolipin (1-18:0, 2-16:1, 4-16:1) + phosphatidylcholine (1-16:1, 2-18:1) ⇌ cardiolipin (1-18:0, 2-16:1, 3-18:1, 4-16:1) + 1-acylglycerophosphocholine (16:1)  (mitochondrial membrane)
   Genes: TAZ1
   Evidence: PMID 22345606

114. lysoPC acyltransferase (1-16:1, 2-16:1), mitochondrial membrane
   1-acylglycerophosphocholine (16:1) + palmitoleoyl-CoA(4-) → phosphatidylcholine (1-16:1, 2-16:1) + coenzyme A  (mitochondrial membrane)

115. lysoPC acyltransferase (1-16:1, 2-18:1), mitochondrial membrane
   1-acylglycerophosphocholine (16:1) + oleoyl-CoA → phosphatidylcholine (1-16:1, 2-18:1) + coenzyme A  (mitochondrial membrane)

116. lysoPC acyltransferase (1-16:0, 2-16:1), mitochondrial membrane
   1-acylglycerophosphocholine (16:0) + palmitoleoyl-CoA(4-) → phosphatidylcholine (1-16:0, 2-16:1) + coenzyme A  (mitochondrial membrane)

117. lysoPC acyltransferase (1-16:0, 2-18:1), mitochondrial membrane
   1-acylglycerophosphocholine (16:0) + oleoyl-CoA → phosphatidylcholine (1-16:0, 2-18:1) + coenzyme A  (mitochondrial membrane)

Subsystem: Glycerophospholipid metabolism